40041.89 (emmamglass/PATHGENN): Valine, leucine and isoleucine degradation
Organism: Streptococcus equi subsp. zooepidemicus
10 reactions and 3 genes.
The model file names no subsystems; reactions are grouped by the subsystem or pathway that their identifiers have in BiGG, VMH, KEGG or MetaCyc, so a group may be only a fragment of its pathway.
Gene identifiers with a prefix, such as dex:HWD60_13890, appear to be sequence matches in KEGG and can belong to other species.

- Methacrylyl-CoA + H2O ⇌ (S)-3-Hydroxyisobutyryl-CoA in the cytosol. (S)-3-Hydroxyisobutyryl-CoA hydro-lyase (EC 4.2.1.17), encoded by dex:HWD60_13890.
- Dimethylacryloyl-CoA + H2O ⇌ 3-Hydroxyisovaleryl-CoA in the cytosol. Enoyl-Coa Hydratase, 3-Hydroxyisovaleryl-Coa Forming (EC 4.2.1.17), encoded by dex:HWD60_13890.
- 2-methyl-3-hydroxy-butyryl-CoA ⇌ Tiglyl-CoA + H2O in the cytosol. Unsaturated Acyl-Coa Hydratase (EC 4.2.1.17), encoded by dex:HWD60_13890.
- 2-Oxoglutarate + L-Valine ⇌ L-Glutamate + 3-Methyl-2-oxobutanoate in the cytosol. Valine Transaminase (EC 2.6.1.42, 2.6.1.6), encoded by sez:Sez_1146.
- L-Isoleucine + 2-Oxoglutarate ⇌ L-Glutamate + 3MOP in the cytosol. Isoleucine Transaminase (EC 2.6.1.42), encoded by sez:Sez_1146.
- L-Leucine + 2-Oxoglutarate ⇌ L-Glutamate + 4MOP in the cytosol. BRANCHED-CHAINAMINOTRANSFERLEU-RXN (EC 2.6.1.42, 2.6.1.6, 2.6.1.67), encoded by sez:Sez_1146.
- 4MOP + TPP + H+ ⇌ 3-Methyl-1-hydroxybutyl-TPP + CO2 in the cytosol. 3-methyl-2-oxobutanoate dehydrogenase, 4-Methyl-2-oxopentanoate transforming (EC 1.2.4.4), encoded by phm:PSMK_10410.
- 3MOP + TPP + H+ ⇌ 2-Methyl-1-hydroxybutyl-TPP + CO2 in the cytosol. 3-methyl-2-oxobutanoate dehydrogenase, 3-Methyl-2-oxopentanoate transforming (EC 1.2.4.4), encoded by phm:PSMK_10410.
- TPP + H+ + 3-Methyl-2-oxobutanoate ⇌ CO2 + 2-Methyl-1-hydroxypropyl-TPP in the cytosol. 3-methyl-2-oxobutanoate dehydrogenase (EC 1.2.4.4), encoded by phm:PSMK_10410.
- 2-Methyl-1-hydroxypropyl-TPP + Lipoamide ⇌ TPP + S-(2-Methylpropionyl)-dihydrolipoamide in the cytosol. 3-methyl-2-oxobutanoate dehydrogenase, 2-Methyl-1-hydroxypropyl-ThPP transforming (EC 1.2.4.4), encoded by phm:PSMK_10410.